Ubiquinone and other terpenoid-quinone biosynthesis in Lactobacillus crispatus
Subsystem of Lactobacillus crispatus strain JCM 5810 (Tjmoutinho/Lactobacillus), a genome-scale metabolic model of Lactobacillus crispatus. It holds 7 reactions and 1 gene.
The model file names no subsystems; reactions are grouped by the subsystem or pathway that their identifiers have in BiGG, VMH, KEGG or MetaCyc, so a group may be only a fragment of its pathway.

1. L-Tyrosine:2-oxoglutarate aminotransferase, EC 2.6.1.1, 2.6.1.5, 2.6.1.57
   2-Oxoglutarate + L-Tyrosine <=> L-Glutamate + p-hydroxyphenylpyruvate  (cytosol)
   Genes: 47770__SBML_DOT%SBML_DOT__peg_._646

2. all-trans-octaprenyl-diphosphate:4-hydroxybenzoate 3-octaprenyltransferase, EC 2.5.1.-, 2.5.1.39
   4-Hydroxybenzoate + Farnesylfarnesylgeraniol => PPi + H+ + 3-Octaprenyl-4-hydroxybenzoate  (cytosol)

3. 3-octaprenyl-4-hydroxybenzoate carboxy-lyase, EC 4.1.1.-
   H+ + 3-Octaprenyl-4-hydroxybenzoate => CO2 + 2-Octaprenylphenol  (cytosol)

4. rxn03397_c, EC 2.1.1.201
   S-Adenosyl-L-methionine + 2-Octaprenyl-6-methoxy-1,4-benzoquinone => S-Adenosyl-homocysteine + H+ + 2-Octaprenyl-3-methyl-6-methoxy-1,4-benzoquinone  (cytosol)

5. 2-Octaprenyl-3-methyl-6-methoxy-1,4-benzoquinone ,NADPH2:oxygen oxidoreductase, EC 1.14.13.-
   NADPH + O2 + H+ + 2-Octaprenyl-3-methyl-6-methoxy-1,4-benzoquinone => H2O + NADP + 2-Octaprenyl-3-methyl-5-hydroxy-6-methoxy-1,4-benzoquinone  (cytosol)

6. 3-demethylubiquinone-9 3-o-methyltransferase, EC 2.1.1.64
   S-Adenosyl-L-methionine + 2-Octaprenyl-3-methyl-5-hydroxy-6-methoxy-1,4-benzoquinone => S-Adenosyl-homocysteine + H+ + Ubiquinone-8  (cytosol)

7. S-adenosyl-L-methionine:3-(all-trans-octaprenyl)benzene-1,2-diol 2-O-methyltransferase, EC 2.1.1.222
   S-Adenosyl-L-methionine + 2-Octaprenyl-6-hydroxyphenol => S-Adenosyl-homocysteine + H+ + 2-Octaprenyl-6-methoxyphenol  (cytosol)